One subsystem of Model Exported from COBRA Toolbox (emilpaulitz/PCM), a genome-scale metabolic model of an organism or community that the file does not name: 13 reactions and 2 genes.

reaction | equation | compartment | EC | gene rule | PMID
phylloquinone:oxidized-dithiothreitol oxidoreductase | Dithiothreitol + Vitamin K1 epoxide + 0.447201 prot_standard → H2O, water + Oxidized dithiothreitol + Phylloquinone | chloroplast | 1.17.4.4 | - | -
1,4-dihydroxy-2-naphthoyl-CoA hydrolase | H2O, water + 1,4-Dihydroxy-2-naphthoyl-CoA + 0.447201 prot_standard → 4 H+, proton + 1,4-Dihydroxy-2-naphthoate + CoA | chloroplast | 3.1.2.28 | - | -
O-succinylbenzoate:CoA ligase (AMP-forming) | Adenosine 5-triphosphate + 3 H+, proton + 2-Succinylbenzoate + CoA + 6.56457 prot_Q8VYJ1 → Adenosine 5-monophosphate + Diphosphate, Pyrophosphate + 2-Succinylbenzoyl-CoA | chloroplast | 6.2.1.26 | At1g30520 | -
4-(2-carboxyphenyl)-4-oxobutanoyl-CoA dehydratase (cyclizing) | 2-Succinylbenzoyl-CoA + 0.447201 prot_standard → H2O, water + 1,4-Dihydroxy-2-naphthoyl-CoA | chloroplast | 4.1.3.36 | - | -
(reversible) | 2 H2O, water + 2 2-Carboxy-1,4-naphthoquinone + 0.447201 prot_standard → O2, oxygen + 2 1,4-Dihydroxy-2-naphthoate | chloroplast | - | - | -
peptidyl-glutamate 4-carboxylase (2-methyl-3-phytyl-1,4-naphthoquinone-epoxidizing) | O2, oxygen + Phylloquinol + Gla protein precursor + CO2, carbon dioxide + 0.447201 prot_standard → H2O, water + Vitamin K1 epoxide + Gla protein | chloroplast | 4.1.1.90 | - | -
recycling of Gla protein precursor; mechanism unknown; required for phylloquinone biosynthesis | Gla protein + 0.447201 prot_standard → Gla protein precursor + CO2, carbon dioxide | chloroplast | - | - | -
R12254 | O2, oxygen + 2 1,4-Dihydroxy-2-naphthoate + 0.447201 prot_standard → 2 H2O, water + 2 2-Carboxy-1,4-naphthoquinone | chloroplast | - | - | -
1,4-dihydroxy-2-naphthoyl-CoA hydrolase (reversible) | 4 H+, proton + 1,4-Dihydroxy-2-naphthoate + CoA + 0.447201 prot_standard → H2O, water + 1,4-Dihydroxy-2-naphthoyl-CoA | chloroplast | 3.1.2.28 | - | -
2-succinyl-5-enolpyruvyl-6-hydroxy-3-cyclohexene-1-carboxylate synthase | alpha-Ketoglutarate, 2-Oxoglutarate + 2 H+, proton + Isochorismate + 1056.57 prot_Q15KI9 → 2-Succinyl-5-enolpyruvyl-6-hydroxy-3-cyclohexene-1-carboxylate + CO2, carbon dioxide | chloroplast | 2.2.1.9 | At1g68890/At1g68900 | -
2-succinyl-6-hydroxy-2,4-cyclohexadiene-1-carboxylate synthase | 2-Succinyl-5-enolpyruvyl-6-hydroxy-3-cyclohexene-1-carboxylate + 0.316337 prot_Q15KI9 → Pyruvate + H+, proton + (1R,6R)-6-Hydroxy-2-succinylcyclohexa-2,4-diene-1-carboxylate | chloroplast | 4.2.99.20 | At1g68890/At1g68900 | -
dithiothreitol reductase; mechanism unknown; required forphylloquinone biosynthesis | NADPH + H+, proton + Oxidized dithiothreitol + 0.447201 prot_standard → NADP+ + Dithiothreitol | chloroplast | - | - | -
(1R,6R)-6-hydroxy-2-succinylcyclohexa-2,4-diene-1-carboxylate hydrolyase (2-succinylbenzoate-forming) | (1R,6R)-6-Hydroxy-2-succinylcyclohexa-2,4-diene-1-carboxylate + 0.433019 prot_Q15KI9 → H2O, water + 2-Succinylbenzoate | chloroplast | 4.2.1.113 | At1g68890/At1g68900 | -

Genes: At1g30520, At1g68890/At1g68900

Subsystem: Phylloquinone biosynthesis